# Cardiolipin Biosynthesis CL(18:2(9Z,12Z)/18:0/14:0/20:2(11Z,14Z)) (PW300609)

Organism: Mus musculus
Category: Metabolic
Propagated by homology from PW218901

## Reactions among these elements
1. Dihydroxyacetone phosphate + NADH => Glycerol 3-phosphate + NAD; enzyme: Glycerol-3-phosphate dehydrogenase [NAD(+)], cytoplasmic (Gpd1)
2. Linoleoyl-CoA + Glycerol 3-phosphate => Coenzyme A + LysoPA(18:2(9Z,12Z)/0:0); enzyme: Glycerol-3-phosphate acyltransferase (Gpam), glycerol-3-phosphate acyltransferase
3. LysoPA(18:2(9Z,12Z)/0:0) + Stearoyl-CoA => PA(18:2(9Z,12Z)/18:0) + Coenzyme A; enzyme: 1-Acyl-sn-glycerol-3-phosphate acyltransferase epsilon (Agpat5)
4. Cytidine triphosphate + PA(18:2(9Z,12Z)/18:0) => Pyrophosphate + CDP-DG(18:2(9Z,12Z)/18:0); enzyme: Phosphatidate cytidylyltransferase 2 (Cds2)
5. CDP-DG(18:2(9Z,12Z)/18:0) + Glycerol 3-phosphate => PGP(18:2(9Z,12Z)/18:0) + Cytidine monophosphate; enzyme: CDP-diacylglycerol--glycerol-3-phosphate 3-phosphatidyltransferase, mitochondrial (Pgs1)

## Proteins
Glycerol-3-phosphate dehydrogenase [NAD(+)], cytoplasmic (Gpd1, P13707); Glycerol-3-phosphate dehydrogenase [NAD(+)], cytoplasmic (Gpd1, Q5DTS5); 1-Acyl-sn-glycerol-3-phosphate acyltransferase epsilon (Agpat5, Q9D1E8); 1-acyl-sn-glycerol-3-phosphate acyltransferase epsilon (Agpat5, Q8CGN6); Phosphatidate cytidylyltransferase 2 (Cds2, Q99L43); Phosphatidate cytidylyltransferase 2 (Cds2, Q6NSU1); CDP-diacylglycerol--glycerol-3-phosphate 3-phosphatidyltransferase, mitochondrial (Pgs1, Q8BHF7); CDP-diacylglycerol--glycerol-3-phosphate 3-phosphatidyltransferase, mitochondrial (Pgs1, Q8R4R7); Phosphatidylglycerophosphatase and protein-tyrosine phosphatase 1 (Ptpmt1, Q66GT5); Phosphatidylglycerophosphatase and protein-tyrosine phosphatase 1 (Ptpmt1, Q9D622); Glycerol-3-phosphate acyltransferase; Cardiolipin synthase

## Genes in the diagram
Gpam, Crls1

## Metabolites
CDP-DG(18:2(9Z,12Z)/18:0); Coenzyme A; Cytidine monophosphate; Cytidine triphosphate; Dihydroxyacetone phosphate; Glycerol 3-phosphate; Hydrogen Ion; Linoleoyl-CoA; LysoPA(18:2(9Z,12Z)/0:0); NAD; NADH; PA(18:2(9Z,12Z)/18:0); PG(16:0/16:0); PGP(18:2(9Z,12Z)/18:0); Phosphate; Pyrophosphate; Stearoyl-CoA; Water

## Summary
Cardiolipin (CL) is an important component of the inner mitochondrial membrane where it constitutes about 20% of the total lipid composition. It is essential for the optimal function of numerous enzymes that are involved in mitochondrial energy metabolism (Wikipedia). Cardiolipin biosynthesis occurs mainly in the mitochondria, but there also exists an alternative synthesis route for CDP-diacylglycerol that takes place in the endoplasmic reticulum. This second route may supplement this pathway. All membrane-localized enzymes are coloured dark green in the image. First, dihydroxyacetone phosphate (or glycerone phosphate) from glycolysis is used by the cytosolic enzyme glycerol-3-phosphate dehydrogenase [NAD(+)] to synthesize sn-glycerol 3-phosphate. Second, the mitochondrial outer membrane enzyme glycerol-3-phosphate acyltransferase esterifies an acyl-group to the sn-1 position of sn-glycerol 3-phosphate to form 1-acyl-sn-glycerol 3-phosphate (lysophosphatidic acid or LPA). Third, the enzyme 1-acyl-sn-glycerol-3-phosphate acyltransferase converts LPA into phosphatidic acid (PA or 1,2-diacyl-sn-glycerol 3-phosphate) by esterifying an acyl-group to the sn-2 position of the glycerol backbone. PA is then transferred to the inner mitochondrial membrane to continue cardiolipin synthesis. Fourth, magnesium-dependent phosphatidate cytidylyltransferase catalyzes the conversion of PA into CDP-diacylglycerol. Fifth, CDP-diacylglycerol--glycerol-3-phosphate 3-phosphatidyltransferase synthesizes phosphatidylglycerophosphate (PGP). Sixth, phosphatidylglycerophosphatase and protein-tyrosine phosphatase dephosphorylates PGP to form phosphatidylglycerol (PG). Last, cardiolipin synthase catalyzes the synthesis of cardiolipin by transferring a phosphatidyl group from a second CDP-diacylglycerol to PG. It requires a divalent metal cation cofactor.